Transport [erm, gm] in Saccharomyces cerevisiae S288C
Subsystem of Model Exported from COBRA Toolbox (hongzhonglu/yeast_GEM_multi_omics_analysis), a genome-scale metabolic model of Saccharomyces cerevisiae S288C. It holds 32 reactions and 2 genes.

- diglyceride (1-16:0, 2-16:1) (s_2967) <=> diglyceride (1-16:0, 2-16:1) (s_2996) in the cytoplasm. diglyceride (1-16:0, 2-16:1) transport, ER membrane-Golgi membrane, no gene assigned.
- diglyceride (1-16:1, 2-16:1) (s_2969) <=> diglyceride (1-16:1, 2-16:1) (s_3000) in the cytoplasm. diglyceride (1-16:1, 2-16:1) transport, ER membrane-Golgi membrane, no gene assigned.
- diglyceride (1-18:0, 2-16:1) (s_2971) <=> diglyceride (1-18:0, 2-16:1) (s_3004) in the cytoplasm. diglyceride (1-18:0, 2-16:1) transport, ER membrane-Golgi membrane, no gene assigned.
- diglyceride (1-18:1, 2-16:1) (s_2973) <=> diglyceride (1-18:1, 2-16:1) (s_3008) in the cytoplasm. diglyceride (1-18:1, 2-16:1) transport, ER membrane-Golgi membrane, no gene assigned.
- diglyceride (1-16:0, 2-18:1) (s_2968) <=> diglyceride (1-16:0, 2-18:1) (s_2998) in the cytoplasm. diglyceride (1-16:0, 2-18:1) transport, ER membrane-Golgi membrane, no gene assigned.
- diglyceride (1-16:1, 2-18:1) (s_2970) <=> diglyceride (1-16:1, 2-18:1) (s_3002) in the cytoplasm. diglyceride (1-16:1, 2-18:1) transport, ER membrane-Golgi membrane, no gene assigned.
- diglyceride (1-18:0, 2-18:1) (s_2972) <=> diglyceride (1-18:0, 2-18:1) (s_3006) in the cytoplasm. diglyceride (1-18:0, 2-18:1) transport, ER membrane-Golgi membrane, no gene assigned.
- diglyceride (1-18:1, 2-18:1) (s_2974) <=> diglyceride (1-18:1, 2-18:1) (s_3010) in the cytoplasm. diglyceride (1-18:1, 2-18:1) transport, ER membrane-Golgi membrane, no gene assigned.
- phosphatidate (1-16:0, 2-16:1) (s_2954) <=> phosphatidate (1-16:0, 2-16:1) (s_2993) in the cytoplasm. phosphatidate (1-16:0, 2-16:1) transport, ER membrane-Golgi membrane, no gene assigned.
- phosphatidate (1-16:1, 2-16:1) (s_2956) <=> phosphatidate (1-16:1, 2-16:1) (s_2999) in the cytoplasm. phosphatidate (1-16:1, 2-16:1) transport, ER membrane-Golgi membrane, no gene assigned.
- phosphatidate (1-18:0, 2-16:1) (s_2958) <=> phosphatidate (1-18:0, 2-16:1) (s_3003) in the cytoplasm. phosphatidate (1-18:0, 2-16:1) transport, ER membrane-Golgi membrane, no gene assigned.
- phosphatidate (1-18:1, 2-16:1) (s_2960) <=> phosphatidate (1-18:1, 2-16:1) (s_3007) in the cytoplasm. phosphatidate (1-18:1, 2-16:1) transport, ER membrane-Golgi membrane, no gene assigned.
- phosphatidate (1-16:0, 2-18:1) (s_2955) <=> phosphatidate (1-16:0, 2-18:1) (s_2997) in the cytoplasm. phosphatidate (1-16:0, 2-18:1) transport, ER membrane-Golgi membrane, no gene assigned.
- phosphatidate (1-16:1, 2-18:1) (s_2957) <=> phosphatidate (1-16:1, 2-18:1) (s_3001) in the cytoplasm. phosphatidate (1-16:1, 2-18:1) transport, ER membrane-Golgi membrane, no gene assigned.
- phosphatidate (1-18:0, 2-18:1) (s_2959) <=> phosphatidate (1-18:0, 2-18:1) (s_3005) in the cytoplasm. phosphatidate (1-18:0, 2-18:1) transport, ER membrane-Golgi membrane, no gene assigned.
- phosphatidate (1-18:1, 2-18:1) (s_2961) <=> phosphatidate (1-18:1, 2-18:1) (s_3009) in the cytoplasm. phosphatidate (1-18:1, 2-18:1) transport, ER membrane-Golgi membrane, no gene assigned.
- 1-phosphatidyl-1D-myo-inositol (1-16:0, 2-16:1) (s_3118) <=> 1-phosphatidyl-1D-myo-inositol (1-16:0, 2-16:1) (s_3358) in the cytoplasm. 1-phosphatidyl-1D-myo-inositol (1-16:0, 2-16:1) transport, ER membrane-Golgi membrane, no gene assigned.
- 1-phosphatidyl-1D-myo-inositol (1-16:1, 2-16:1) (s_3119) <=> 1-phosphatidyl-1D-myo-inositol (1-16:1, 2-16:1) (s_3362) in the cytoplasm. 1-phosphatidyl-1D-myo-inositol (1-16:1, 2-16:1) transport, ER membrane-Golgi membrane, no gene assigned.
- 1-phosphatidyl-1D-myo-inositol (1-18:0, 2-16:1) (s_3120) <=> 1-phosphatidyl-1D-myo-inositol (1-18:0, 2-16:1) (s_3364) in the cytoplasm. 1-phosphatidyl-1D-myo-inositol (1-18:0, 2-16:1) transport, ER membrane-Golgi membrane, no gene assigned.
- 1-phosphatidyl-1D-myo-inositol (1-18:1, 2-16:1) (s_3121) <=> 1-phosphatidyl-1D-myo-inositol (1-18:1, 2-16:1) (s_3366) in the cytoplasm. 1-phosphatidyl-1D-myo-inositol (1-18:1, 2-16:1) transport, ER membrane-Golgi membrane, no gene assigned.
- 1-phosphatidyl-1D-myo-inositol (1-16:0, 2-18:1) (s_3122) <=> 1-phosphatidyl-1D-myo-inositol (1-16:0, 2-18:1) (s_3368) in the cytoplasm. 1-phosphatidyl-1D-myo-inositol (1-16:0, 2-18:1) transport, ER membrane-Golgi membrane, no gene assigned.
- 1-phosphatidyl-1D-myo-inositol (1-16:1, 2-18:1) (s_3123) <=> 1-phosphatidyl-1D-myo-inositol (1-16:1, 2-18:1) (s_3370) in the cytoplasm. 1-phosphatidyl-1D-myo-inositol (1-16:1, 2-18:1) transport, ER membrane-Golgi membrane, no gene assigned.
- 1-phosphatidyl-1D-myo-inositol (1-18:0, 2-18:1) (s_3124) <=> 1-phosphatidyl-1D-myo-inositol (1-18:0, 2-18:1) (s_3372) in the cytoplasm. 1-phosphatidyl-1D-myo-inositol (1-18:0, 2-18:1) transport, ER membrane-Golgi membrane, no gene assigned.
- 1-phosphatidyl-1D-myo-inositol (1-18:1, 2-18:1) (s_3125) <=> 1-phosphatidyl-1D-myo-inositol (1-18:1, 2-18:1) (s_3374) in the cytoplasm. 1-phosphatidyl-1D-myo-inositol (1-18:1, 2-18:1) transport, ER membrane-Golgi membrane, no gene assigned.
- phosphatidyl-L-serine (1-16:0, 2-16:1) (s_3109) <=> phosphatidyl-L-serine (1-16:0, 2-16:1) (s_3145) in the cytoplasm. phosphatidyl-L-serine (1-16:0, 2-16:1) transport, ER membrane-Golgi membrane, encoded by NEO1 [YIL048W] or DNF3 [YMR162C].
- phosphatidyl-L-serine (1-16:1, 2-16:1) (s_3110) <=> phosphatidyl-L-serine (1-16:1, 2-16:1) (s_3149) in the cytoplasm. phosphatidyl-L-serine (1-16:1, 2-16:1) transport, ER membrane-Golgi membrane, encoded by NEO1 [YIL048W] or DNF3 [YMR162C].
- phosphatidyl-L-serine (1-18:0, 2-16:1) (s_3111) <=> phosphatidyl-L-serine (1-18:0, 2-16:1) (s_3151) in the cytoplasm. phosphatidyl-L-serine (1-18:0, 2-16:1) transport, ER membrane-Golgi membrane, encoded by NEO1 [YIL048W] or DNF3 [YMR162C].
- phosphatidyl-L-serine (1-18:1, 2-16:1) (s_3112) <=> phosphatidyl-L-serine (1-18:1, 2-16:1) (s_3153) in the cytoplasm. phosphatidyl-L-serine (1-18:1, 2-16:1) transport, ER membrane-Golgi membrane, encoded by NEO1 [YIL048W] or DNF3 [YMR162C].
- phosphatidyl-L-serine (1-16:0, 2-18:1) (s_3113) <=> phosphatidyl-L-serine (1-16:0, 2-18:1) (s_3155) in the cytoplasm. phosphatidyl-L-serine (1-16:0, 2-18:1) transport, ER membrane-Golgi membrane, encoded by NEO1 [YIL048W] or DNF3 [YMR162C].
- phosphatidyl-L-serine (1-16:1, 2-18:1) (s_3114) <=> phosphatidyl-L-serine (1-16:1, 2-18:1) (s_3157) in the cytoplasm. phosphatidyl-L-serine (1-16:1, 2-18:1) transport, ER membrane-Golgi membrane, encoded by NEO1 [YIL048W] or DNF3 [YMR162C].
- phosphatidyl-L-serine (1-18:0, 2-18:1) (s_3115) <=> phosphatidyl-L-serine (1-18:0, 2-18:1) (s_3159) in the cytoplasm. phosphatidyl-L-serine (1-18:0, 2-18:1) transport, ER membrane-Golgi membrane, encoded by NEO1 [YIL048W] or DNF3 [YMR162C].
- phosphatidyl-L-serine (1-18:1, 2-18:1) (s_3116) <=> phosphatidyl-L-serine (1-18:1, 2-18:1) (s_3161) in the cytoplasm. phosphatidyl-L-serine (1-18:1, 2-18:1) transport, ER membrane-Golgi membrane, encoded by NEO1 [YIL048W] or DNF3 [YMR162C].

Genes: NEO1, DNF3